De Novo Triacylglycerol Biosynthesis TG(19:0/a-25:0/12:0) (SMP0101684, PW102724)

Organism: Mus musculus
Category: Metabolic
Propagated by homology from PW034379

Steps:
1. NADH + Dihydroxyacetone phosphate + Hydrogen Ion => NAD + Glycerol 3-phosphate; enzyme: Glycerol-3-phosphate dehydrogenase [NAD(+)], cytoplasmic (Gpd1)
2. Nonadecanoyl-CoA + Glycerol 3-phosphate => Coenzyme A + LPA(19:0/0:0); enzyme: Glycerol-3-phosphate acyltransferase 1, mitochondrial (Gpam)
3. Transport: LPA(19:0/0:0) [Mitochondrial Outer Membrane] => LPA(19:0/0:0) [Endoplasmic Reticulum Membrane]
4. Anteisopentacosanoyl-CoA + LPA(19:0/0:0) => Coenzyme A + PA(19:0/a-25:0); enzyme: 1-acyl-sn-glycerol-3-phosphate acyltransferase beta (Agpat2)
5. Water + PA(19:0/a-25:0) => DG(19:0/a-25:0/0:0) + Phosphate; enzyme: Phosphatidate phosphatase LPIN1 (Lpin1)
6. DG(19:0/a-25:0/0:0) + Lauroyl-CoA => Coenzyme A + TG(19:0/a-25:0/12:0); enzyme: Diacylglycerol O-acyltransferase 1 (Dgat1)

Linked pathways:
Glycolysis via Dihydroxyacetone phosphate

Proteins:
Diacylglycerol O-acyltransferase 1 (Dgat1, Q9Z2A7); Glycerol-3-phosphate acyltransferase 1, mitochondrial (Gpam, Q61586); Phosphatidate phosphatase LPIN1 (Lpin1, Q91ZP3); 1-acyl-sn-glycerol-3-phosphate acyltransferase beta (Agpat2, Q8K3K7); Glycerol-3-phosphate dehydrogenase [NAD(+)], cytoplasmic (Gpd1, P13707)

Metabolites:
Anteisopentacosanoyl-CoA; Coenzyme A; DG(19:0/a-25:0/0:0); Dihydroxyacetone phosphate; Glycerol 3-phosphate; Hydrogen Ion; LPA(19:0/0:0); Lauroyl-CoA; NAD; NADH; Nonadecanoyl-CoA; PA(19:0/a-25:0); Phosphate; TG(19:0/a-25:0/12:0); Water

Summary:
A triglyceride (TG, triacylglycerol, TAG, or triacylglyceride) is an ester derived from glycerol and three fatty acids. Triglycerides are the main constituents of body fat in humans and other animals, as well as vegetable fat. They are also present in the blood to enable the bidirectional transference of adipose fat and blood glucose from the liver, and are a major component of human skin oils (Wikipedia). De novo biosynthesis of triglycerides is also known as the phosphatidic acid pathway, and it is mainly associated with the liver and adipose tissue. All membrane-localized enzymes are coloured dark green in the image. First, dihydroxyacetone phosphate (or glycerone phosphate) from glycolysis is used by the cytosolic enzyme glycerol-3-phosphate dehydrogenase [NAD(+)] to synthesize sn-glycerol 3-phosphate. Second, the mitochondrial outer membrane enzyme glycerol-3-phosphate acyltransferase esterifies an acyl-group to the sn-1 position of sn-glycerol 3-phosphate to form 1-acyl-sn-glycerol 3-phosphate (lysophosphatidic acid or LPA). The next three steps are localized to the endoplasmic reticulum membrane. The enzyme 1-acyl-sn-glycerol-3-phosphate acyltransferase converts LPA into phosphatidic acid (1,2-diacyl-sn-glycerol 3-phosphate) by esterifying an acyl-group to the sn-2 position of the glycerol backbone. Next, magnesium-dependent phosphatidate phosphatase catalyzes the conversion of phosphatidic acid into diacylglycerol. Last, the enzyme diacylglycerol O-acyltransferase synthesizes triacylglycerol from diacylglycerol and a fatty acyl-CoA.

References:
PMID 8944226